Lactobacillus gasseri SJ-9E-US (Tjmoutinho/Lactobacillus): Pyrimidine metabolism
Organism: Lactobacillus gasseri
41 reactions and 35 genes.
The model file names no subsystems; reactions are grouped by the subsystem or pathway that their identifiers have in BiGG, VMH, KEGG or MetaCyc, so a group may be only a fragment of its pathway.

1. ATP:CMP phosphotransferase (rxn00364_c), EC 2.7.4.14, 2.7.4.25
   ATP + CMP + H+ ⇌ ADP + CDP  (cytosol)
   Genes: 575603_._3_._peg_._309

2. 2'-Deoxycytidine diphosphate:oxidized-thioredoxin 2'-oxidoreductase (rxn06076_c), EC 1.17.4.1
   CDP + trdrd → H2O + dCDP + trdox  (cytosol)
   Genes: (575603_._3_._peg_._1554 or 575603_._3_._peg_._1639) and 575603_._3_._peg_._1638 and 575603_._3_._peg_._1640

3. ATP:dCMP phosphotransferase (rxn01219_c), EC 2.7.4.14, 2.7.4.25
   ATP + H+ + dCMP ⇌ ADP + dCDP  (cytosol)
   Genes: 575603_._3_._peg_._309

4. NADPH:oxidized-thioredoxin oxidoreductase (rxn05289_c), EC 1.6.4.5, 1.8.1.9
   NADPH + H+ + trdox ⇌ NADP + trdrd  (cytosol)
   Genes: 575603_._3_._peg_._745 or 575603_._3_._peg_._940

5. 2'-Deoxyuridine 5'-triphosphate:oxydized-thioredoxin 2'-oxidoreductase (rxn05235_c), EC 1.17.4.2
   CTP + trdrd → H2O + dCTP + trdox  (cytosol)
   Genes: 575603_._3_._peg_._1243

6. 2'-Deoxyuridine 5'-triphosphate:oxydized-thioredoxin 2'-oxidoreductase (rxn05236_c), EC 1.17.4.2
   UTP + trdrd → H2O + dUTP + trdox  (cytosol)
   Genes: 575603_._3_._peg_._1243

7. dUTP nucleotidohydrolase (rxn01519_c), EC 3.6.1.19, 3.6.1.23
   H2O + dUTP → PPi + 2 H+ + dUMP  (cytosol)
   Genes: 575603_._3_._peg_._1051

8. ATP:deoxyuridine 5'-phosphotransferase (rxn01518_c), EC 2.7.1.21
   ATP + Deoxyuridine ⇌ ADP + H+ + dUMP  (cytosol)
   Genes: 575603_._3_._peg_._671

9. ATP:dUMP phosphotransferase (rxn01517_c), EC 2.7.4.4, 2.7.4.9
   ATP + H+ + dUMP ⇌ ADP + dUDP  (cytosol)
   Genes: 575603_._3_._peg_._178

10. 2'-Deoxyuridine 5'-monophosphate phosphohydrolase (rxn01521_c), EC 3.1.3.5
   H2O + dUMP → Phosphate + Deoxyuridine  (cytosol)
   Genes: 575603_._3_._peg_._489

11. 5,10-Methylenetetrahydrofolate:dUMP C-methyltransferase (rxn01520_c), EC 2.1.1.45
   5-10-Methylenetetrahydrofolate + dUMP → dTMP + Dihydrofolate  (cytosol)
   Genes: 575603_._3_._peg_._250

12. Thymidylate 5'-phosphohydrolase (rxn01145_c), EC 3.1.3.35, 3.1.3.5
   H2O + dTMP → Phosphate + Thymidine  (cytosol)
   Genes: 575603_._3_._peg_._489

13. ATP:thymidine 5'-phosphotransferase (rxn01143_c), EC 2.7.1.21
   ATP + Thymidine ⇌ ADP + H+ + dTMP  (cytosol)
   Genes: 575603_._3_._peg_._671

14. ATP:dTMP phosphotransferase (rxn01513_c), EC 2.7.4.12, 2.7.4.13, 2.7.4.9
   ATP + H+ + dTMP ⇌ ADP + dTDP  (cytosol)
   Genes: 575603_._3_._peg_._1015

15. 2'-Deoxyuridine 5'-diphosphate:oxidized-thioredoxin 2'-oxidoreductase (rxn06075_c), EC 1.17.4.1
   UDP + trdrd → H2O + dUDP + trdox  (cytosol)
   Genes: (575603_._3_._peg_._1554 or 575603_._3_._peg_._1639) and 575603_._3_._peg_._1638 and 575603_._3_._peg_._1640

16. 2'-Deoxycytidine 5'-monophosphate phosphohydrolase (rxn01218_c), EC 3.1.3.-, 3.1.3.5
   H2O + dCMP → Phosphate + Deoxycytidine  (cytosol)
   Genes: 575603_._3_._peg_._489

17. Deoxycytidine aminohydrolase (rxn01800_c), EC 3.5.4.14, 3.5.4.5
   H2O + H+ + Deoxycytidine → NH3 + Deoxyuridine  (cytosol)
   Genes: 575603_._3_._peg_._171

18. dCMP aminohydrolase (rxn01217_c), EC 3.5.4.12
   H2O + H+ + dCMP → NH3 + dUMP  (cytosol)
   Genes: 575603_._3_._peg_._1181

19. Orotidine-5'-phosphate:diphosphate phospho-alpha-D-ribosyl-transferase (rxn01362_c), EC 2.4.2.10
   PRPP + Orotate → PPi + H+ + Orotidylic acid  (cytosol)
   Genes: 575603_._3_._peg_._516

20. orotidine-5'-phosphate carboxy-lyase (UMP-forming) (rxn00710_c), EC 4.1.1.23
   H+ + Orotidylic acid → CO2 + UMP  (cytosol)
   Genes: 575603_._3_._peg_._515

21. Uridine 5'-monophosphate phosphohydrolase (rxn00708_c), EC 3.1.3.5
   H2O + UMP → Phosphate + Uridine  (cytosol)
   Genes: 575603_._3_._peg_._489

22. Uridine:phosphate alpha-D-ribosyltransferase (rxn01366_c), EC 2.4.2.2, 2.4.2.3
   Phosphate + Uridine ⇌ Uracil + Ribose 1-phosphate  (cytosol)
   Genes: 575603_._3_._peg_._465

23. uracil hydro-lyase (adding D-ribose 5-phosphate;pseudouridine-5'-phosphate-forming) (rxn00776_c), EC 3.2.-.-, 4.2.1.70
   Uracil + ribose-5-phosphate → H2O + Pseudouridine 5'-phosphate  (cytosol)
   Genes: 575603_._3_._peg_._306 and 575603_._3_._peg_._436 and 575603_._3_._peg_._644

24. UMP:diphosphate phospho-alpha-D-ribosyltransferase (rxn00711_c), EC 2.4.2.9
   Uracil + PRPP → PPi + H+ + UMP  (cytosol)
   Genes: (575603_._3_._peg_._508 or 575603_._3_._peg_._513) and 575603_._3_._peg_._667

25. GTP:uridine 5'-phosphotransferase (rxn00713_c), EC 2.7.1.48
   GTP + Uridine ⇌ GDP + H+ + UMP  (cytosol)
   Genes: 575603_._3_._peg_._83

26. ATP:UMP phosphotransferase (rxn00119_c), EC 2.7.4.14, 2.7.4.22, 2.7.4.4
   ATP + H+ + UMP ⇌ ADP + UDP  (cytosol)
   Genes: 575603_._3_._peg_._1074 or 575603_._3_._peg_._178

27. ATP:uridine 5'-phosphotransferase (rxn00709_c), EC 2.7.1.48
   ATP + Uridine ⇌ ADP + H+ + UMP  (cytosol)
   Genes: 575603_._3_._peg_._83

28. ITP:uridine 5'-phosphotransferase (rxn00715_c), EC 2.7.1.48
   ITP + Uridine ⇌ H+ + IDP + UMP  (cytosol)
   Genes: 575603_._3_._peg_._83

29. ITP:cytidine 5'-phosphotransferase (rxn00707_c), EC 2.7.1.48
   ITP + Cytidine ⇌ CMP + H+ + IDP  (cytosol)
   Genes: 575603_._3_._peg_._309

30. (S)-Dihydroorotate amidohydrolase (rxn01465_c), EC 3.5.2.3
   H2O + S-Dihydroorotate ⇌ H+ + N-Carbamoyl-L-aspartate  (cytosol)
   Genes: 575603_._3_._peg_._511

31. 2',3'-Cyclic CMP 3'-nucleotidohydrolase (rxn02762_c), EC 3.1.4.16
   H2O + 2',3'-Cyclic CMP → H+ + 3'-CMP  (cytosol)
   Genes: 575603_._3_._peg_._296

32. Cytidine-5'-monophosphate phosphohydrolase (rxn00363_c), EC 3.1.3.5, 3.1.3.91
   H2O + CMP → Phosphate + Cytidine  (cytosol)
   Genes: 575603_._3_._peg_._489

33. GTP:cytidine 5'-phosphotransferase (rxn00369_c), EC 2.7.1.-, 2.7.1.48
   GTP + Cytidine ⇌ GDP + CMP + H+  (cytosol)
   Genes: 575603_._3_._peg_._83

34. ATP:cytidine 5'-phosphotransferase (rxn00365_c), EC 2.7.1.-, 2.7.1.213, 2.7.1.48
   ATP + Cytidine ⇌ ADP + CMP + H+  (cytosol)
   Genes: 575603_._3_._peg_._83

35. UTP:cytidine 5'-phosphotransferase (rxn00368_c), EC 2.7.1.48
   UTP + Cytidine ⇌ UDP + CMP + H+  (cytosol)
   Genes: 575603_._3_._peg_._83

36. Cytidine aminohydrolase (rxn01368_c), EC 3.5.4.5
   H2O + H+ + Cytidine → NH3 + Uridine  (cytosol)
   Genes: 575603_._3_._peg_._171

37. 2',3'-Cyclic UMP 3'-nucleotidohydrolase (rxn02522_c), EC 3.1.4.16
   H2O + 2',3'-Cyclic UMP → H+ + 3'-UMP  (cytosol)
   Genes: 575603_._3_._peg_._296

38. UTP:L-glutamine amido-ligase (ADP-forming) (rxn00412_c), EC 6.3.4.2
   H2O + ATP + L-Glutamine + UTP → ADP + Phosphate + L-Glutamate + CTP + 2 H+  (cytosol)
   Genes: 575603_._3_._peg_._1157

39. UTP:ammonia ligase(ADP-forming) (rxn00410_c), EC 6.3.4.2
   ATP + NH3 + UTP ⇌ ADP + Phosphate + CTP + 2 H+  (cytosol)
   Genes: 575603_._3_._peg_._1157

40. hydrogen-carbonate:L-glutamine amido-ligase (ADP-forming, carbamate-phosphorylating) (rxn00414_c), EC 6.3.5.5
   H2O + 2 ATP + L-Glutamine + H2CO3 → 2 ADP + Phosphate + L-Glutamate + 2 H+ + Carbamoylphosphate  (cytosol)
   Genes: (575603_._3_._peg_._434 or 575603_._3_._peg_._509) and (575603_._3_._peg_._435 or 575603_._3_._peg_._510)

41. Carbamoyl-phosphate:L-aspartate carbamoyltransferase (rxn01018_c), EC 2.1.3.2
   L-Aspartate + Carbamoylphosphate → Phosphate + H+ + N-Carbamoyl-L-aspartate  (cytosol)
   Genes: 575603_._3_._peg_._512